One subsystem of results_no_weight_file (opencobra/cobratoolbox), a genome-scale metabolic model of Escherichia coli str. K-12 substr. MG1655: 3 reactions.
The model file names no subsystems; reactions are grouped by the subsystem or pathway that their identifiers have in BiGG, VMH, KEGG or MetaCyc, so a group may be only a fragment of its pathway.

- D-Alanyl-D-alanine + H2O <=> 2 D-Alanine in the cytosol. D-Ala-D-Ala dipeptidase, no gene assigned.
- D-Alanyl-D-alanine + H2O <=> 2 D-Alanine in the extracellular space. D-Ala-D-Ala dipeptidase, no gene assigned.
- D-Alanyl-D-alanine + H2O <=> 2 D-Alanine in the periplasm. D-Ala-D-Ala dipeptidase, no gene assigned.

Subsystem: vancomycin resistance I